Reactions with no subsystem in an organism or community that the file does not name (part 1 of 2)
Subsystem of filtered-Reactions.tbl (DriesClose/Validation-PaRMMoSaHN), a genome-scale metabolic model of an organism or community that the file does not name. It holds 301 reactions and 158 genes.

- Phosphoenolpyruvate [cytosol] + TRHL [extracellular space] -> Pyruvate [cytosol] + Trehalose 6-phosphate [cytosol]. trehalose transport via PEP:Pyr PTS, encoded by EGBHEG_02750 or EGBHEG_06305 or EGBHEG_15250.
- H+ [extracellular space] + Pyruvate [extracellular space] <-> H+ [cytosol] + Pyruvate [cytosol]. pyruvate reversible transport via proton symport, encoded by EGBHEG_25705.
- Phosphoenolpyruvate [cytosol] + L-Ascorbate [extracellular space] <-> Pyruvate [cytosol] + L-Ascorbate 6-phosphate [cytosol]. L-ascorbate transport via PEP:Pyr PTS (periplasm), encoded by EGBHEG_04970.
- H2O [cytosol] + ATP [cytosol] + L-Glutamate [extracellular space] -> Phosphate [cytosol] + H+ [cytosol] + ADP [cytosol] + L-Glutamate [cytosol]. ATP phosphohydrolase (polar-amino-acid-importing) (EC 3.6.3.21), encoded by EGBHEG_03140 or EGBHEG_07195 or EGBHEG_10535. MetaNetX MNXR100299.
- L-Glutamate [extracellular space] + H+ [extracellular space] <-> H+ [cytosol] + L-Glutamate [cytosol]. GLUt2, encoded by EGBHEG_08725 or EGBHEG_10925 or EGBHEG_11170 or EGBHEG_15625 or EGBHEG_17065 or EGBHEG_21515.
- L-Glutamate [extracellular space] + Na+ [extracellular space] <-> L-Glutamate [cytosol] + Na+ [cytosol]. Na+/glutamate symport, encoded by EGBHEG_08725 or EGBHEG_10925 or EGBHEG_11170 or EGBHEG_15625 or EGBHEG_17065 or EGBHEG_21515.
- 36.5027 H2O + 0.0051655 TPP + 0.0051655 Riboflavin + 41.3099 ATP + 0.0051655 NAD + 0.302882 L-Glutamate + 0.302882 L-Glutamine + 0.0051655 NADP + 0.0051655 CoA + 0.0434227 UTP + 0.0051655 FAD + 0.131708 L-Methionine + 0.0051655 S-Adenosyl-L-methionine + 0.25153 L-Serine + 0.065235 GTP + 0.172124 L-Aspartate + 0.310489 L-Alanine + 0.475006 Glycine + 0.37563 L-Lysine + 0.172124 L-Asparagine + 0.00729445 Sulfate + 0.224427 L-Arginine + 0.0401912 CTP + 0.063239 L-Tryptophan + 0.204457 L-Phenylalanine + 0.128855 L-Tyrosine + 0.0660919 L-Cysteine + 0.0051655 Tetrahydrofolate + 0.0051655 10-Formyltetrahydrofolate + 0.0051655 5-Methyltetrahydrofolate + 0.216819 L-Threonine + 0.403208 L-Leucine + 0.0142772 dATP + 0.0051655 Putrescine + 0.0950963 L-Histidine + 0.357086 L-Valine + 0.0277901 dGTP + 0.0051655 Spermidine + 0.0142772 TTP + 0.313818 L-Isoleucine + 0.0277901 dCTP + 0.0051655 GSH + 0.00729445 Co2+ + 0.0051655 Pyridoxal phosphate + 0.0051655 Heme + 0.00729445 Mn2+ + 0.00729445 Zn2+ + 0.186864 L-Proline + 0.00729445 fe3 + 0.0051655 ACP + 0.00729445 Ca2+ + 0.00729445 Cu2+ + 0.00729445 Fe2+ + 0.00729445 K+ + 0.00729445 Cl- + 0.00729445 Mg + 0.00868943 phosphatidylethanolamine dioctadecanoyl + 0.00868943 Diisoheptadecanoylphosphatidylethanolamine + 0.00868943 Dianteisoheptadecanoylphosphatidylethanolamine + 0.0051655 Calomide + 0.0051655 Siroheme + 0.00868943 Phosphatidylglycerol dioctadecanoyl + 0.00868943 Stearoylcardiolipin (B. subtilis) + 0.00868943 Diisoheptadecanoylphosphatidylglycerol + 0.00868943 Isoheptadecanoylcardiolipin (B. subtilis) + 0.00868943 Dianteisoheptadecanoylphosphatidylglycerol + 0.00868943 Anteisoheptadecanoylcardiolipin (B. subtilis) + 0.00189232 Bactoprenyl diphosphate + 0.00189232 tcam + 0.00189232 Peptidoglycan polymer (n subunits) + 0.00189232 glycerol teichoic acid (n=45), linked, unsubstituted + 0.00189232 glycerol teichoic acid (n=45), linked, D-ala substituted + 0.00189232 glycerol teichoic acid (n=45), linked, glucose substituted + 0.00189232 Stearoyllipoteichoic acid (n=24), linked, unsubstituted + 0.00189232 Isoheptadecanoyllipoteichoic acid (n=24), linked, unsubstituted + 0.00189232 Anteisoheptadecanoyllipoteichoic acid (n=24), linked, unsubstituted + 0.00189232 Stearoyllipoteichoic acid (n=24), linked, glucose substituted + 0.00189232 Isoheptadecanoyllipoteichoic acid (n=24), linked, glucose substituted + 0.00189232 Anteisoheptadecanoyllipoteichoic acid (n=24), linked, glucose substituted + 0.00189232 Stearoyllipoteichoic acid (n=24), linked, N-acetyl-D-glucosamine + 0.00189232 Isoheptadecanoyllipoteichoic acid (n=24), linked, N-acetyl-D-glucosamine + 0.00189232 Anteisoheptadecanoyllipoteichoic acid (n=24), linked, N-acetyl-D-glucosamine + 0.00189232 Stearoyllipoteichoic acid (n=24), linked, D-alanine substituted + 0.00189232 Isoheptadecanoyllipoteichoic acid (n=24), linked, D-alanine substituted + 0.00189232 Anteisoheptadecanoyllipoteichoic acid (n=24), linked, D-alanine substituted -> 0.285899 PPi + 41.2497 Phosphate + 41.257 H+ + 41.257 ADP + 0.0051655 Dimethylbenzimidazole + 0.0051655 apo-ACP + 0.0051655 Cobinamide + 0.00756929 Peptidoglycan polymer (n-1 subunits) + Biomass in the cytosol. Bacterial Gram-positive biomass reaction, no gene assigned.
- H2O [cytosol] + ATP [cytosol] + D-Glucose [extracellular space] -> Phosphate [cytosol] + H+ [cytosol] + ADP [cytosol] + D-Glucose [cytosol]. D-Glucose-ABC transport (EC 7.5.2.-), encoded by EGBHEG_03075 or EGBHEG_06130 or EGBHEG_09075 or EGBHEG_17855. MetaNetX MNXR100236.
- H2O [cytosol] + ATP [cytosol] + Mn2+ [extracellular space] -> Phosphate [cytosol] + H+ [cytosol] + ADP [cytosol] + Mn2+ [cytosol]. ABC-type manganese permease complex (EC 3.6.3.35, 3.A.1.15.-, 7.2.2.c), encoded by EGBHEG_00740 or EGBHEG_08950 or EGBHEG_10170 or EGBHEG_11065 or EGBHEG_16750 or EGBHEG_17065 or EGBHEG_18670 or EGBHEG_25220.
- 2 H+ [cytosol] + Mn2+ [extracellular space] <-> Mn2+ [cytosol] + 2 H+ [extracellular space]. manganese transport in via proton antiport (EC 2.A.55.-.-), encoded by EGBHEG_00740 or EGBHEG_11065 or EGBHEG_16750 or EGBHEG_17065.
- H2O [cytosol] + ATP [cytosol] + L-Aspartate [extracellular space] -> Phosphate [cytosol] + H+ [cytosol] + ADP [cytosol] + L-Aspartate [cytosol]. ATP phosphohydrolase (polar-amino-acid-importing) (EC 3.6.3.21), encoded by EGBHEG_03140 or EGBHEG_07195 or EGBHEG_10535. MetaNetX MNXR96103.
- L-Aspartate [extracellular space] + H+ [extracellular space] <-> H+ [cytosol] + L-Aspartate [cytosol]. Aspartate-H+ symport, encoded by EGBHEG_06375 or EGBHEG_10925 or EGBHEG_15625 or EGBHEG_21515.
- H2O [cytosol] + ATP [cytosol] + Sulfate [extracellular space] -> Phosphate [cytosol] + H+ [cytosol] + ADP [cytosol] + Sulfate [cytosol]. sulfate-transporting ATPase (EC 3.6.3.25), encoded by EGBHEG_10420 or EGBHEG_10430 or EGBHEG_17855. MetaNetX MNXR104655.
- Sulfate [extracellular space] + 2 H+ [extracellular space] <-> 2 H+ [cytosol] + Sulfate [cytosol]. sulfate transport in via proton symport (EC 2.A.53.-.-), encoded by EGBHEG_02445 or EGBHEG_03580 or EGBHEG_05680 or EGBHEG_16905 or EGBHEG_25625.
- Sulfate [extracellular space] + 2 Na+ [extracellular space] <-> Sulfate [cytosol] + 2 Na+ [cytosol]. sulfate transport via sodium symport, encoded by EGBHEG_02445 or EGBHEG_03580 or EGBHEG_05680 or EGBHEG_16905 or EGBHEG_25625.
- H2O [cytosol] + ATP [cytosol] + Urea [extracellular space] -> Phosphate [cytosol] + H+ [cytosol] + ADP [cytosol] + Urea [cytosol]. Urea-ABC transport, no gene assigned.
- Urea [extracellular space] <-> Urea [cytosol]. Urea transport via facilitate diffusion, no gene assigned. MetaNetX MNXR105156.
- H2O [cytosol] + ATP [cytosol] + Choline [extracellular space] -> Phosphate [cytosol] + H+ [cytosol] + ADP [cytosol] + Choline [cytosol]. choline transport via ABC system, encoded by EGBHEG_05660 or EGBHEG_12520 or EGBHEG_17855.
- H2O [cytosol] + ATP [cytosol] + Galactose [extracellular space] -> Phosphate [cytosol] + H+ [cytosol] + ADP [cytosol] + Galactose [cytosol]. D-galactose transport via ABC system, encoded by EGBHEG_09075 or EGBHEG_17855. MetaNetX MNXR100023.
- Galactose [extracellular space] + H+ [extracellular space] <-> H+ [cytosol] + Galactose [cytosol]. D-galactose transport in via proton symport, encoded by EGBHEG_16225 or EGBHEG_20425 or EGBHEG_24485. MetaNetX MNXR100026.
- H2O [cytosol] + ATP [cytosol] + L-Proline [extracellular space] -> Phosphate [cytosol] + H+ [cytosol] + ADP [cytosol] + L-Proline [cytosol]. nonpolar-amino-acid-transporting ATPase (EC 3.6.3.22), encoded by EGBHEG_00050 or EGBHEG_05655 or EGBHEG_05660 or EGBHEG_07195 or EGBHEG_11445. MetaNetX MNXR103210.
- L-Proline [extracellular space] + Na+ [extracellular space] <-> L-Proline [cytosol] + Na+ [cytosol]. Na+/Proline-L symporter, encoded by EGBHEG_11170 or EGBHEG_11485 or EGBHEG_17065 or EGBHEG_17930. MetaNetX MNXR103197.
- L-Proline [extracellular space] + H+ [extracellular space] <-> H+ [cytosol] + L-Proline [cytosol]. L-proline transport in via proton symport, encoded by EGBHEG_11170 or EGBHEG_11485 or EGBHEG_17065 or EGBHEG_17930. MetaNetX MNXR103211.
- H+ [extracellular space] + L-Proline [periplasm] <-> H+ [cytosol] + L-Proline [cytosol]. transport of l-proline [extraorganism-cytosol](secondary symport), encoded by EGBHEG_11170 or EGBHEG_11485 or EGBHEG_17065 or EGBHEG_17930.
- H2O [cytosol] + ATP [cytosol] + Xylose [extracellular space] -> Phosphate [cytosol] + H+ [cytosol] + ADP [cytosol] + Xylose [cytosol]. D-xylose transport via ABC system, encoded by EGBHEG_03075 or EGBHEG_06130 or EGBHEG_09015 or EGBHEG_09075 or EGBHEG_10680 or EGBHEG_17855.
- Xylose [extracellular space] + H+ [extracellular space] <-> H+ [cytosol] + Xylose [cytosol]. D-xylose transport in via proton symport, encoded by EGBHEG_10785 or EGBHEG_24485.
- H2O [cytosol] + ATP [cytosol] + L-Valine [extracellular space] -> Phosphate [cytosol] + H+ [cytosol] + ADP [cytosol] + L-Valine [cytosol]. nonpolar-amino-acid-transporting ATPase (EC 3.6.3.22), encoded by EGBHEG_03140 or EGBHEG_05050 or EGBHEG_05065 or EGBHEG_07195 or EGBHEG_11570. MetaNetX MNXR105187.
- L-Valine [extracellular space] + Na+ [extracellular space] <-> L-Valine [cytosol] + Na+ [cytosol]. L-valine transport in via sodium symport, encoded by EGBHEG_11170 or EGBHEG_15235 or EGBHEG_17065 or EGBHEG_20930. MetaNetX MNXR105189.
- L-Valine [extracellular space] + H+ [extracellular space] <-> H+ [cytosol] + L-Valine [cytosol]. L-valine transport in via proton symport, encoded by EGBHEG_11170 or EGBHEG_15235 or EGBHEG_17065 or EGBHEG_20930.
- H2O [cytosol] + ATP [cytosol] + Taurine [extracellular space] -> Phosphate [cytosol] + H+ [cytosol] + ADP [cytosol] + Taurine [cytosol]. ATP phosphohydrolase (taurine-importing) (EC 3.6.3.36, 3.A.1.17.-), encoded by EGBHEG_08560 or EGBHEG_14975. MetaNetX MNXR104732.
- H2O [cytosol] + ATP [cytosol] + H2S2O3 [extracellular space] -> Phosphate [cytosol] + H+ [cytosol] + ADP [cytosol] + H2S2O3 [cytosol]. thiosulfate transport via ABC system (EC 3.6.3.25, 7.3.2.d), encoded by EGBHEG_10420 or EGBHEG_10430. MetaNetX MNXR104964.
- H2O [cytosol] + ATP [cytosol] + Thiamin [extracellular space] -> Phosphate [cytosol] + H+ [cytosol] + ADP [cytosol] + Thiamin [cytosol]. thiamine transport via ABC system (EC 7.6.2.p), encoded by EGBHEG_01680. MetaNetX MNXR104827.
- Thiamin [extracellular space] + H+ [extracellular space] <-> H+ [cytosol] + Thiamin [cytosol]. Thiamine transporter, encoded by EGBHEG_05680 or EGBHEG_16905 or EGBHEG_22910.
- H2O [cytosol] + ATP [cytosol] + Carnitine [extracellular space] -> Phosphate [cytosol] + H+ [cytosol] + ADP [cytosol] + Carnitine [cytosol]. Carnitine-ABC transport, encoded by EGBHEG_01720.
- Carnitine [extracellular space] + H+ [extracellular space] <-> H+ [cytosol] + Carnitine [cytosol]. L-carnitine outward transport (H+ antiport), encoded by EGBHEG_01720.
- H+ [extracellular space] + Carnitine [periplasm] <-> H+ [cytosol] + Carnitine [cytosol]. transport of l-carnitine [extraorganism-cytosol](secondary symport), encoded by EGBHEG_01720.
- H2O [cytosol] + ATP [cytosol] + BET [extracellular space] -> Phosphate [cytosol] + H+ [cytosol] + ADP [cytosol] + BET [cytosol]. Glycine betaine transport via ABC system (EC 3.A.1.12.-), encoded by EGBHEG_05660 or EGBHEG_11445. MetaNetX MNXR100314.
- H2O [cytosol] + ATP [cytosol] + Vitamin B12 [extracellular space] -> Phosphate [cytosol] + H+ [cytosol] + ADP [cytosol] + Vitamin B12 [cytosol]. Vitamin ABC transport, encoded by EGBHEG_13065 or EGBHEG_13335.
- H2O [cytosol] + ATP [cytosol] + crotonobetaine [extracellular space] -> Phosphate [cytosol] + H+ [cytosol] + ADP [cytosol] + crotonobetaine [cytosol]. Crotono-betaine ABC transport, encoded by EGBHEG_01720.
- crotonobetaine [extracellular space] + H+ [extracellular space] <-> H+ [cytosol] + crotonobetaine [cytosol]. cronobetaine outward transport (H+ antiport), encoded by EGBHEG_01720.
- H2O [cytosol] + ATP [cytosol] + fe3 [extracellular space] -> Phosphate [cytosol] + H+ [cytosol] + ADP [cytosol] + fe3 [cytosol]. ATP phosphohydrolase (ferric-ion-transporting) (EC 3.6.3.30, 7.2.2.e), encoded by EGBHEG_01105 or EGBHEG_02485 or EGBHEG_02510 or EGBHEG_03140 or EGBHEG_03425 or EGBHEG_05210 or EGBHEG_07090 or EGBHEG_10440 or EGBHEG_13055 or EGBHEG_13065 or EGBHEG_13335 or EGBHEG_15060 or EGBHEG_16675 or EGBHEG_17855 or EGBHEG_18725 or EGBHEG_25220. MetaNetX MNXR99525.
- H+ [extracellular space] + Uracil [extracellular space] <-> H+ [cytosol] + Uracil [cytosol]. Uracil permease (EC 2.A.40.-.-), encoded by EGBHEG_22120. MetaNetX MNXR105148.
- H+ [extracellular space] + Uracil [periplasm] <-> H+ [cytosol] + Uracil [cytosol]. transport of uracil [extraorganism-cytosol](secondary symport), encoded by EGBHEG_22120.
- H+ [extracellular space] + Cytidine [extracellular space] <-> H+ [cytosol] + Cytidine [cytosol]. Transport of cytidine, extracellular, encoded by EGBHEG_10680. MetaNetX MNXR97044.
- Cytidine [extracellular space] + Na+ [extracellular space] <-> Cytidine [cytosol] + Na+ [cytosol]. cytidine transport in via sodium symport, encoded by EGBHEG_10680.
- H+ [extracellular space] + Uridine [extracellular space] <-> H+ [cytosol] + Uridine [cytosol]. Uridine permease, encoded by EGBHEG_02445. MetaNetX MNXR105166.
- Uridine [extracellular space] + Na+ [extracellular space] <-> Uridine [cytosol] + Na+ [cytosol]. uridine transport in via sodium symport, encoded by EGBHEG_02445.
- H+ [extracellular space] + Uridine [periplasm] <-> H+ [cytosol] + Uridine [cytosol]. transport of uridine [extraorganism-cytosol](secondary symport), encoded by EGBHEG_02445.
- H+ [extracellular space] + XAN [extracellular space] <-> H+ [cytosol] + XAN [cytosol]. Xanthine ion-coupled transport (EC 2.A.40.-.-), encoded by EGBHEG_01180 or EGBHEG_11080. MetaNetX MNXR105227.
- H+ [extracellular space] + XAN [periplasm] <-> H+ [cytosol] + XAN [cytosol]. transport of xanthine [extraorganism-cytosol](secondary symport), encoded by EGBHEG_01180 or EGBHEG_11080.
- H+ [extracellular space] + Guanosine [extracellular space] <-> H+ [cytosol] + Guanosine [cytosol]. Guanosine ion-coupled transport, encoded by EGBHEG_01150.
- H+ [extracellular space] + Guanosine [periplasm] <-> H+ [cytosol] + Guanosine [cytosol]. transport of guanosine [extraorganism-cytosol](secondary symport), encoded by EGBHEG_01150.
- L-Malate [extracellular space] + 2 Na+ [extracellular space] <-> L-Malate [cytosol] + 2 Na+ [cytosol]. Na+/malate symporter, encoded by EGBHEG_00875 or EGBHEG_15625 or EGBHEG_21515.
- 2 H+ [extracellular space] + L-Malate [extracellular space] <-> 2 H+ [cytosol] + L-Malate [cytosol]. Maltose permease MAL31 (EC 2.A.56.-.-), encoded by EGBHEG_00875 or EGBHEG_15625 or EGBHEG_21515.
- H+ [extracellular space] + L-Malate [periplasm] <-> H+ [cytosol] + L-Malate [cytosol]. transport of malate [extraorganism-cytosol](secondary symport) TDT family, encoded by EGBHEG_00875 or EGBHEG_15625 or EGBHEG_21515.
- Phosphate [extracellular space] + 2 Na+ [extracellular space] <-> Phosphate [cytosol] + 2 Na+ [cytosol]. phosphate Na+ symporter, encoded by EGBHEG_00100 or EGBHEG_08725.
- 3 H+ [extracellular space] + Citrate [extracellular space] <-> 3 H+ [cytosol] + Citrate [cytosol]. Transport of citrate, extracellular (EC 2.A.1.6.-), encoded by EGBHEG_03245 or EGBHEG_06555.
- H+ [extracellular space] + Citrate [periplasm] <-> H+ [cytosol] + Citrate [cytosol]. transport of citrate [extraorganism-cytosol](secondary symport), encoded by EGBHEG_03245 or EGBHEG_06555.
- Na+ [extracellular space] + L-Alanine [extracellular space] <-> L-Alanine [cytosol] + Na+ [cytosol]. Alanine-Sodium symporter, encoded by EGBHEG_05755 or EGBHEG_09590 or EGBHEG_11170 or EGBHEG_11485 or EGBHEG_17065. MetaNetX MNXR95692.
- H+ [extracellular space] + L-Alanine [extracellular space] <-> H+ [cytosol] + L-Alanine [cytosol]. L-alanine transport in via proton symport, encoded by EGBHEG_05755 or EGBHEG_09590 or EGBHEG_11170 or EGBHEG_11485 or EGBHEG_17065. MetaNetX MNXR95704.
- H2O [cytosol] + ATP [cytosol] + BIOT [extracellular space] -> Phosphate [cytosol] + H+ [cytosol] + ADP [cytosol] + BIOT [cytosol]. Biotin ABC transporter, encoded by EGBHEG_24110 or EGBHEG_24115.
- H+ [extracellular space] + BIOT [extracellular space] <-> H+ [cytosol] + BIOT [cytosol]. Biotin uptake, encoded by EGBHEG_08725.
- Riboflavin [extracellular space] <-> Riboflavin [cytosol]. Riboflavin permease, encoded by EGBHEG_01975.
- Phosphoenolpyruvate [cytosol] + D-Glucose [extracellular space] -> Pyruvate [cytosol] + D-glucose-6-phosphate [cytosol]. D-glucose transport via PEP:Pyr PTS, encoded by EGBHEG_06305 or EGBHEG_14190 or EGBHEG_26270 or EGBHEG_26280 or EGBHEG_26550.
- H+ [extracellular space] + L-Phenylalanine [extracellular space] <-> H+ [cytosol] + L-Phenylalanine [cytosol]. PHEt6 (EC 2.A.3.1.-), encoded by EGBHEG_05755 or EGBHEG_17065. MetaNetX MNXR102635.
- H+ [extracellular space] + L-Serine [extracellular space] <-> H+ [cytosol] + L-Serine [cytosol]. SERt2 (EC 2.A.42.-.-), encoded by EGBHEG_05755 or EGBHEG_11170 or EGBHEG_11485 or EGBHEG_17065. MetaNetX MNXR104352.
- Na+ [extracellular space] + L-Serine [extracellular space] <-> L-Serine [cytosol] + Na+ [cytosol]. L-serine via sodium symport (periplasm), encoded by EGBHEG_05755 or EGBHEG_11170 or EGBHEG_11485 or EGBHEG_17065. MetaNetX MNXR104346.
- H+ [extracellular space] + PAN [extracellular space] <-> H+ [cytosol] + PAN [cytosol]. Pantothenate reversible transport via proton symport, encoded by EGBHEG_08725 or EGBHEG_17930.
- Na+ [extracellular space] + PAN [extracellular space] <-> PAN [cytosol] + Na+ [cytosol]. Pantothenate sodium symporter (periplasm), encoded by EGBHEG_08725 or EGBHEG_17930. MetaNetX MNXR103054.
- Phosphate [extracellular space] + 2 H+ [extracellular space] <-> Phosphate [cytosol] + 2 H+ [cytosol]. Inorganic phosphate transporter (EC 2.A.20.-.-), encoded by EGBHEG_00100 or EGBHEG_08725. MetaNetX MNXR102872.
- NH3 [extracellular space] <-> NH3 [cytosol]. Ammonia transport via diffusion, encoded by EGBHEG_06365. MetaNetX MNXR101950.
- H+ [extracellular space] + Glycolate [extracellular space] <-> H+ [cytosol] + Glycolate [cytosol]. glycolate transport via proton symport, reversible, encoded by EGBHEG_05735. MetaNetX MNXR100334.
- Na+ [extracellular space] + Glycolate [extracellular space] <-> Glycolate [cytosol] + Na+ [cytosol]. glycolate transport via sodium symport (periplasm), encoded by EGBHEG_05735.
- H+ [extracellular space] + Glycolate [periplasm] <-> H+ [cytosol] + Glycolate [cytosol]. transport of glycolate [extraorganism-cytosol](secondary symport), encoded by EGBHEG_05735.
- Phosphoenolpyruvate [cytosol] + N-Acetyl-D-glucosamine [extracellular space] -> Pyruvate [cytosol] + N-Acetyl-D-glucosamine 6-phosphate [cytosol]. N-Acetyl-D-glucosamine transport via PEP:Pyr PTS, encoded by EGBHEG_14190.
- H+ [extracellular space] + Acetate [extracellular space] <-> H+ [cytosol] + Acetate [cytosol]. acetate reversible transport via proton symport (EC 2.A.1.13.-), encoded by EGBHEG_03580 or EGBHEG_15625. MetaNetX MNXR95429.
- Na+ [extracellular space] + Acetate [extracellular space] <-> Acetate [cytosol] + Na+ [cytosol]. Na+/Acetate symport (periplasm), encoded by EGBHEG_03580 or EGBHEG_15625.
- H+ [extracellular space] + D-Alanine [extracellular space] <-> H+ [cytosol] + D-Alanine [cytosol]. D-alanine transport via proton symport (EC 2.A.3.1.-), encoded by EGBHEG_05755 or EGBHEG_11485 or EGBHEG_17065. MetaNetX MNXR97135.
- Na+ [extracellular space] + D-Alanine [extracellular space] <-> D-Alanine [cytosol] + Na+ [cytosol]. D-Alanine-Sodium symporter, encoded by EGBHEG_05755 or EGBHEG_11485 or EGBHEG_17065.
- Arsenite [cytosol] <-> Arsenite [extracellular space]. arsenite transporter via uniport, encoded by EGBHEG_01790 or EGBHEG_01800 or EGBHEG_24485. MetaNetX MNXR96073.
- Phosphoenolpyruvate [cytosol] + CELB [extracellular space] -> Pyruvate [cytosol] + cellobiose 6-phoshate [cytosol]. cellobiose transport via PEP:Pyr PTS, encoded by EGBHEG_04535 or EGBHEG_08690 or EGBHEG_20950 or EGBHEG_26215.
- Phosphoenolpyruvate [cytosol] + D-Fructose [extracellular space] -> Pyruvate [cytosol] + D-fructose-1-phosphate [cytosol]. D-fructose transport via PEP:Pyr PTS, encoded by EGBHEG_00465 or EGBHEG_04755 or EGBHEG_07910 or EGBHEG_14190 or EGBHEG_15250 or EGBHEG_24040 or EGBHEG_26270 or EGBHEG_26280.
- H+ [extracellular space] + GABA [extracellular space] <-> H+ [cytosol] + GABA [cytosol]. Proline-specific permease, encoded by EGBHEG_08730 or EGBHEG_10925 or EGBHEG_17065. MetaNetX MNXR94994.
- H+ [extracellular space] + GABA [periplasm] <-> H+ [cytosol] + GABA [cytosol]. transport of 4-aminobutyrate [extraorganism-cytosol](secondary symport), encoded by EGBHEG_08730 or EGBHEG_10925 or EGBHEG_17065.
- H+ [extracellular space] + GLCN [extracellular space] <-> H+ [cytosol] + GLCN [cytosol]. D-gluconate transport via proton symport, reversible, encoded by EGBHEG_08930 or EGBHEG_24485 or EGBHEG_26270. MetaNetX MNXR100209.
- H+ [extracellular space] + D-Glucarate [extracellular space] <-> H+ [cytosol] + D-Glucarate [cytosol]. D-glucarate transport via proton symport, reversible (EC 2.A.3.1.-), encoded by EGBHEG_08725.
- D-Glucose [extracellular space] + H+ [extracellular space] -> H+ [cytosol] + D-Glucose [cytosol]. D-glucose transport in via proton symport, encoded by EGBHEG_16225 or EGBHEG_20425 or EGBHEG_23760 or EGBHEG_24485. MetaNetX MNXR100238.
- H+ [extracellular space] + Glucuronate [extracellular space] <-> H+ [cytosol] + Glucuronate [cytosol]. D-glucuronate transport via proton symport, reversible (EC 2.A.1.14.-), encoded by EGBHEG_08725.
- H+ [extracellular space] + Glycine [extracellular space] <-> H+ [cytosol] + Glycine [cytosol]. glycine transport in/out via proton symport (EC 2.A.3.1.-), encoded by EGBHEG_05755 or EGBHEG_11170 or EGBHEG_11485 or EGBHEG_17065 or EGBHEG_24485. MetaNetX MNXR100368.
- Na+ [extracellular space] + Glycine [extracellular space] <-> Glycine [cytosol] + Na+ [cytosol]. glycine transport in via sodium symport (periplasm), encoded by EGBHEG_05755 or EGBHEG_11170 or EGBHEG_11485 or EGBHEG_17065 or EGBHEG_24485.
- H+ [extracellular space] + L-Inositol [extracellular space] <-> H+ [cytosol] + L-Inositol [cytosol]. Myo-inositol transporter 1, encoded by EGBHEG_20425 or EGBHEG_24485.
- Na+ [extracellular space] + L-Inositol [extracellular space] <-> L-Inositol [cytosol] + Na+ [cytosol]. Na+/myo-inositol symporter (periplasm), encoded by EGBHEG_20425 or EGBHEG_24485.
- H+ [cytosol] + K+ [extracellular space] <-> H+ [extracellular space] + K+ [cytosol]. potassium irreversible transport via proton symporter (EC 2.A.37.-.-), encoded by EGBHEG_02445 or EGBHEG_04955 or EGBHEG_08725 or EGBHEG_15625 or EGBHEG_16600 or EGBHEG_16605 or EGBHEG_17375 or EGBHEG_19890 or EGBHEG_21515. MetaNetX MNXR100951.
- Phosphoenolpyruvate [cytosol] + Maltose [extracellular space] -> Pyruvate [cytosol] + maltose-6-phosphate [cytosol]. maltose transport via PEP:Pyr PTS, encoded by EGBHEG_06305 or EGBHEG_26550.
- Phosphoenolpyruvate [cytosol] + D-Mannose [extracellular space] -> Pyruvate [cytosol] + D-mannose-6-phosphate [cytosol]. D-mannose transport via PEP:Pyr PTS, encoded by EGBHEG_05865 or EGBHEG_14190 or EGBHEG_15250 or EGBHEG_18270 or EGBHEG_26270 or EGBHEG_26280.
- H+ [extracellular space] + D-Mannose [extracellular space] <-> H+ [cytosol] + D-Mannose [cytosol]. D-mannose transport in via proton symport, encoded by EGBHEG_16225 or EGBHEG_24485.
- Phosphoenolpyruvate [cytosol] + D-Mannitol [extracellular space] -> Pyruvate [cytosol] + D-mannitol-1-phosphate [cytosol]. mannitol transport via PEP:Pyr PTS, encoded by EGBHEG_00465 or EGBHEG_23860.
- H2O [cytosol] + ATP [cytosol] + Na+ [cytosol] -> Phosphate [cytosol] + H+ [cytosol] + ADP [cytosol] + Na+ [extracellular space]. Na(+)-transporting ATPase (EC 3.6.3.7, 7.2.2.1, 7.2.2.3), encoded by EGBHEG_06090 or EGBHEG_10170 or EGBHEG_10420 or EGBHEG_11595 or EGBHEG_18670 or EGBHEG_21475 or EGBHEG_23630 or EGBHEG_24755 or EGBHEG_24765. MetaNetX MNXR101802.
- H+ [extracellular space] + Propionate [extracellular space] <-> H+ [cytosol] + Propionate [cytosol]. propionate transp or t in via proton symp or t (EC 2.A.20.-.-), encoded by EGBHEG_08930 or EGBHEG_14890.
- Na+ [extracellular space] + Propionate [extracellular space] <-> Propionate [cytosol] + Na+ [cytosol]. Na+/Propionate symporter (periplasm), encoded by EGBHEG_08930 or EGBHEG_14890.
- H2O [cytosol] + ATP [cytosol] + PPi [extracellular space] -> PPi [cytosol] + Phosphate [cytosol] + H+ [cytosol] + ADP [cytosol]. diphosphate transport in via ABC system, encoded by EGBHEG_11595.
- H+ [extracellular space] + Riboflavin [extracellular space] -> H+ [cytosol] + Riboflavin [cytosol]. riboflavin transport in via proton symport, encoded by EGBHEG_01975.
- H+ [extracellular space] + L-Rhamnose [extracellular space] <-> H+ [cytosol] + L-Rhamnose [cytosol]. L-rhamnose transport via proton symport, encoded by EGBHEG_05955. MetaNetX MNXR104041.
- Phosphoenolpyruvate [cytosol] + Salicin [extracellular space] -> Pyruvate [cytosol] + Salicin-6P [cytosol]. salicin transport via PEP:Pyr PTS, encoded by EGBHEG_15250 or EGBHEG_26215.
- H+ [extracellular space] + Sorbitol [extracellular space] <-> H+ [cytosol] + Sorbitol [cytosol]. D-sorbitol transport in via proton symport, encoded by EGBHEG_24485.
- H+ [extracellular space] + D-Serine [extracellular space] <-> H+ [cytosol] + D-Serine [cytosol]. D-serine transport via proton symport (EC 2.A.3.1.-), encoded by EGBHEG_05755 or EGBHEG_11485 or EGBHEG_17065. MetaNetX MNXR97798.
- Phosphoenolpyruvate [cytosol] + Sucrose [extracellular space] -> Pyruvate [cytosol] + 6-Phosphosucrose [cytosol]. sucrose transport via PEP:Pyr PTS, encoded by EGBHEG_06270 or EGBHEG_15250.
- H+ [extracellular space] + L-Tryptophan [extracellular space] <-> H+ [cytosol] + L-Tryptophan [cytosol]. L-tryptophan transport in via proton symport (EC 2.A.3.1.-), encoded by EGBHEG_05755 or EGBHEG_17065. MetaNetX MNXR104950.
- H+ [extracellular space] + D-Galacturonate [extracellular space] <-> H+ [cytosol] + D-Galacturonate [cytosol]. D-galacturonate transport via proton symport, reversible (EC 2.A.1.14.-), encoded by EGBHEG_08725 or EGBHEG_24485.
- H+ [extracellular space] + Xanthosine [extracellular space] <-> H+ [cytosol] + Xanthosine [cytosol]. Xanthosine transport via proton symport, encoded by EGBHEG_10680. MetaNetX MNXR105246.
- H+ [extracellular space] + 2-keto-3-deoxygluconate [extracellular space] <-> H+ [cytosol] + 2-keto-3-deoxygluconate [cytosol]. 2-dehydro-3-deoxy-D-gluconate transport via proton symport, reversible, encoded by EGBHEG_03475 or EGBHEG_11275. MetaNetX MNXR97214.
- H+ [extracellular space] + Butyrate [extracellular space] <-> H+ [cytosol] + Butyrate [cytosol]. Butyrate transport via proton symport, reversible, encoded by EGBHEG_08930 or EGBHEG_14890.
- H+ [extracellular space] + Ribitol [extracellular space] <-> H+ [cytosol] + Ribitol [cytosol]. Adonitol transport in via proton symport, encoded by EGBHEG_14190.
- H+ [extracellular space] + L-Fucose [extracellular space] <-> H+ [cytosol] + L-Fucose [cytosol]. L-fucose transport via proton symport, encoded by EGBHEG_09075.
- H2O [cytosol] + ATP [cytosol] + L-Alanine [extracellular space] -> Phosphate [cytosol] + H+ [cytosol] + ADP [cytosol] + L-Alanine [cytosol]. L-alanine transport via ABC system (periplasm) (EC 3.6.3.22), encoded by EGBHEG_00050 or EGBHEG_03140 or EGBHEG_05065 or EGBHEG_05660 or EGBHEG_05950 or EGBHEG_07195 or EGBHEG_11455 or EGBHEG_11570.
- H2O [cytosol] + ATP [cytosol] + Arsenite [cytosol] -> Phosphate [cytosol] + H+ [cytosol] + ADP [cytosol] + Arsenite [extracellular space]. arsenite efflux via ATP hydrolysis (periplasm) (EC 3.6.3.16, 7.3.2.h), no gene assigned. MetaNetX MNXR96072.
- H+ [cytosol] + 2 Cl- [extracellular space] <-> H+ [extracellular space] + 2 Cl- [cytosol]. Chloride/proton antiport, encoded by EGBHEG_00875 or EGBHEG_02445 or EGBHEG_03245 or EGBHEG_03580 or EGBHEG_05680 or EGBHEG_06555 or EGBHEG_08725 or EGBHEG_12440 or EGBHEG_16905 or EGBHEG_18380 or EGBHEG_22910 or EGBHEG_25625. MetaNetX MNXR96796.
- H+ [extracellular space] + Deoxyguanosine [extracellular space] <-> H+ [cytosol] + Deoxyguanosine [cytosol]. deoxyguanosine transport in via proton symport (periplasm), encoded by EGBHEG_10680.
- H+ [extracellular space] + D-Lactate [extracellular space] <-> H+ [cytosol] + D-Lactate [cytosol]. D-lactate transport via proton symport (periplasm), encoded by EGBHEG_05735 or EGBHEG_08805. MetaNetX MNXR97838.
- H+ [extracellular space] + D-Lactate [periplasm] <-> H+ [cytosol] + D-Lactate [cytosol]. transport of d-lactate [extraorganism-cytosol](secondary symport), encoded by EGBHEG_05735 or EGBHEG_08805.
- H+ [extracellular space] + Deoxyuridine [extracellular space] <-> H+ [cytosol] + Deoxyuridine [cytosol]. deoxyuridine transport in via proton symport (periplasm), encoded by EGBHEG_02445. MetaNetX MNXR97820.
- H+ [extracellular space] + Deoxyuridine [periplasm] <-> H+ [cytosol] + Deoxyuridine [cytosol]. transport of deoxyuridine [extraorganism-cytosol](secondary symport), encoded by EGBHEG_02445.
- Phosphoenolpyruvate [cytosol] + D-Fructose [extracellular space] -> Pyruvate [cytosol] + D-fructose-6-phosphate [cytosol]. Fructose transport via PEP:Pyr PTS (f6p generating) (periplasm), encoded by EGBHEG_00465 or EGBHEG_04755 or EGBHEG_07910 or EGBHEG_14190 or EGBHEG_15250 or EGBHEG_24040 or EGBHEG_26270 or EGBHEG_26280.
- H+ [extracellular space] + D-Galactonate [extracellular space] <-> H+ [cytosol] + D-Galactonate [cytosol]. D-galactonate transport via proton symport (periplasm), encoded by EGBHEG_08725. MetaNetX MNXR99960.
- H2 [cytosol] <-> H2 [extracellular space]. hydrogen transport via diffusion (extracellular to periplasm), encoded by EGBHEG_25705.
- H2O [cytosol] + ATP [cytosol] + Hg2+ [cytosol] -> Phosphate [cytosol] + H+ [cytosol] + ADP [cytosol] + Hg2+ [extracellular space]. Mercury (Hg+2) ABC transporter (periplasm), encoded by EGBHEG_07090 or EGBHEG_20760.
- H+ [extracellular space] + Hg2+ [cytosol] <-> H+ [cytosol] + Hg2+ [extracellular space]. mercury (Hg+2) transport out via proton antiport (periplasm), encoded by EGBHEG_16750.
- H2O [cytosol] + ATP [cytosol] + K+ [extracellular space] -> Phosphate [cytosol] + H+ [cytosol] + ADP [cytosol] + K+ [cytosol]. K(+)-importing ATPase (EC 3.6.3.10, 3.6.3.12, 7.2.2.d), encoded by EGBHEG_02510 or EGBHEG_10170 or EGBHEG_16595 or EGBHEG_18670 or EGBHEG_20820 or EGBHEG_23630. MetaNetX MNXR100657.
- H2O [cytosol] + ATP [cytosol] + Maltotetraose [extracellular space] -> Phosphate [cytosol] + H+ [cytosol] + ADP [cytosol] + Maltotetraose [cytosol]. maltotetraose transport via ABC system (periplasm) (EC 3.6.3.18, 7.5.2.1), encoded by EGBHEG_17855. MetaNetX MNXR101360.
- 2 H+ [cytosol] + Mg [extracellular space] <-> 2 H+ [extracellular space] + Mg [cytosol]. magnesium (Mg+2) transport in/out via proton antiport (periplasm), encoded by EGBHEG_00740 or EGBHEG_11385.
- H2O [cytosol] + ATP [cytosol] + Mg [extracellular space] -> Phosphate [cytosol] + H+ [cytosol] + ADP [cytosol] + Mg [cytosol]. Mg2+-importing ATPase (EC 3.6.3.2, 7.2.2.m), encoded by EGBHEG_10170 or EGBHEG_11385 or EGBHEG_16595 or EGBHEG_18670 or EGBHEG_23630. MetaNetX MNXR101505.
- Phosphoenolpyruvate [cytosol] + Sorbitol [extracellular space] -> Pyruvate [cytosol] + Sorbitol 6-phosphate [cytosol]. D-sorbitol transport via PEP:Pyr PTS (periplasm), encoded by EGBHEG_23390.
- TRHL [extracellular space] + H+ [extracellular space] <-> H+ [cytosol] + TRHL [cytosol]. trehalose transport in via proton symporter, encoded by EGBHEG_16190 or EGBHEG_16225 or EGBHEG_24485.
- H+ [extracellular space] + Sucrose [extracellular space] <-> H+ [cytosol] + Sucrose [cytosol]. sucrose transport in via proton symport, encoded by EGBHEG_24485. MetaNetX MNXR104640.
- Maltose [extracellular space] + H+ [extracellular space] <-> H+ [cytosol] + Maltose [cytosol]. maltose transport in via proton symport, encoded by EGBHEG_05775 or EGBHEG_17855 or EGBHEG_24485. MetaNetX MNXR101365.
- H+ [extracellular space] + D-Fructose [extracellular space] <-> H+ [cytosol] + D-Fructose [cytosol]. D-fructose transport in via proton symport, encoded by EGBHEG_16225 or EGBHEG_24485.
- H+ [extracellular space] + S-Adenosyl-L-methionine [extracellular space] <-> H+ [cytosol] + S-Adenosyl-L-methionine [cytosol]. S-adenosylmethionine permease SAM3, encoded by EGBHEG_17065.
- H2O [cytosol] + ATP [cytosol] + Pb [cytosol] -> Phosphate [cytosol] + H+ [cytosol] + ADP [cytosol] + Pb [extracellular space]. Lead (Pb+2) ABC transporter, encoded by EGBHEG_07090 or EGBHEG_20760.
- H2O [cytosol] + ATP [cytosol] + K+ [extracellular space] -> Phosphate [cytosol] + ADP [cytosol] + H+ [extracellular space] + K+ [cytosol]. H+/K+ gastric/non-gastric P-ATPase and ABC ATPase, encoded by EGBHEG_02510 or EGBHEG_10170 or EGBHEG_16595 or EGBHEG_18670 or EGBHEG_20820 or EGBHEG_23630. MetaNetX MNXR100657.
- H+ [extracellular space] + 4-Hydroxyphenylacetate [extracellular space] <-> H+ [cytosol] + 4-Hydroxyphenylacetate [cytosol]. ydroxyphenylacetate transport in via proton symporter, encoded by EGBHEG_12440.
- H2O [cytosol] + ATP [cytosol] + Na+ [cytosol] + K+ [extracellular space] -> Phosphate [cytosol] + H+ [cytosol] + ADP [cytosol] + Na+ [extracellular space] + K+ [cytosol]. Na+/K+-exchanging ATPase, encoded by EGBHEG_02510 or EGBHEG_10170 or EGBHEG_16595 or EGBHEG_18670 or EGBHEG_20820 or EGBHEG_23630.